Butanoate metabolism in Saccharomyces cerevisiae S288C
Subsystem of The Consensus Genome-Scale Metabolic Model of Yeast (hongzhonglu/digital_cell_course), a genome-scale metabolic model of Saccharomyces cerevisiae S288C. It holds 4 reactions and 5 genes.

1. (R,R)-butanediol dehydrogenase (r_0003), EC 1.1.1.4
   (R,R)-2,3-butanediol + NAD ⇌ (R)-acetoin + H+ + NADH  (cytoplasm)
   Genes: BDH1

2. acetaldehyde condensation (r_0095), EC 4.1.1.-, 4.1.1.1, 4.1.1.43, 4.1.1.74
   2 acetaldehyde → (R)-acetoin  (cytoplasm)
   Genes: PDC6 or PDC1 or PDC5
   Evidence: PMID 12902239

3. Acetoacetate:CoA ligase (AMP-forming) (r_4396), EC 6.2.1.16
   ATP + CoA + acetoacetate → acetoacetyl-CoA + AMP + diphosphate  (cytoplasm)
   Note: added after the Biolog update (PR #149); rhea:16117;acetoacetate_C Source

4. meso-2,3-butanediol dehydrogenase (r_4763), EC 1.1.1.-
   NAD + meso-2,3-butanediol ⇌ H+ + NADH + acetoin  (cytoplasm)
   Genes: BDH2 or BDH1
   Note: New rxns from databases curation (PR #304)

Genes: BDH1, PDC6, PDC1, PDC5, BDH2